Starch and sucrose metabolism in Streptomyces hygroscopicus subsp. jinggangensis TL01
Subsystem of Path2Models BMID000000142575, a genome-scale metabolic model of Streptomyces hygroscopicus subsp. jinggangensis TL01. It holds 31 reactions and 52 genes.
The model assigns no subsystems; reactions are grouped by the KEGG pathway of their KEGG reaction, so a group may be only a fragment of its pathway. Arrows are two-way because the pipeline did not curate directions.

- beta-D-fructofuranose 6-phosphate(2-) <-> alpha-D-glucose 6-phosphate(2-) in the intracellular. alpha-D-Glucose 6-phosphate ketol-isomerase (EC 5.3.1.9), encoded by SHJGH_3162 or SHJGH_7334. KEGG R02740.
- alpha-D-glucose 6-phosphate(2-) <-> alpha-D-glucose 1-phosphate(2-) in the intracellular. alpha-D-Glucose 1-phosphate 1,6-phosphomutase (EC 5.4.2.10, 5.4.2.2, 5.4.2.5, 5.4.2.6, 5.4.2.8), encoded by SHJGH_1760. KEGG R00959.
- H(+) + diphosphate(3-) + UDP-D-glucose(2-) <-> H(+) + UTP (3-) + alpha-D-glucose 1-phosphate(2-) in the intracellular. UTP:alpha-D-glucose-1-phosphate uridylyltransferase (EC 2.7.7.9), encoded by SHJGH_4414 or SHJGH_7093. KEGG R00289.
- H(+) + diphosphate(3-) + CDP-D-glucose(2-) <-> H(+) + CTP(3-) + alpha-D-glucose 1-phosphate(2-) in the intracellular. CTP:alpha-D-glucose-1-phosphate cytidylyltransferase (EC 2.7.7.33), encoded by SHJGH_6755. KEGG R00956.
- H(+) + ATP + alpha-D-glucose 1-phosphate(2-) <-> diphosphate(3-) + ADP-D-glucose in the intracellular. ATP:alpha-D-glucose-1-phosphate adenylyltransferase (EC 2.7.7.27), encoded by SHJGH_7602. KEGG R00948.
- linear maltodextrin + ADP <-> ADP-D-glucose + linear maltodextrin in the intracellular. ADP-glucose:1,4-alpha-D-glucan 4-alpha-D-glucosyltransferase (EC 2.4.1.21), encoded by SHJGH_7601. KEGG R02421, R06049.
- linear maltodextrin <-> starch in the intracellular. 1,4-alpha-D-Glucan:1,4-alpha-D-glucan 6-alpha-D-(1,4-alpha-D-glucano)-transferase (EC 2.4.1.18), encoded by SHJGH_1865 or SHJGH_2486 or SHJGH_6278. KEGG R02110, R06186.
- starch <-> starch + H2O in the intracellular. 1,4-alpha-D-Glucan glucanohydrolase (EC 3.2.1.1), encoded by SHJGH_1863 or SHJGH_3482 or SHJGH_6280. KEGG R02108, R06209.
- linear maltodextrin + alpha-D-glucose 1-phosphate(2-) <-> starch + phosphate in the intracellular. 1,4-alpha-D-Glucan:orthophosphate alpha-D-glucosyltransferase (EC 2.4.1.1), encoded by SHJGH_6282. KEGG R02111, R06185.
- alpha,alpha-trehalose <-> starch in the intracellular. R09995, encoded by SHJGH_1860 or SHJGH_6298 or SHJGH_6913 or SHJGH_6919 or SHJGH_6921. KEGG R09995.
- maltose <-> D-glucopyranose + linear maltodextrin in the intracellular. 1,4-alpha-D-Glucan:1,4-alpha-D-glucan 4-alpha-D-glycosyltransferase (EC 2.4.1.25), encoded by SHJGH_3915 or SHJGH_2575 or SHJGH_3156 or SHJGH_3483 or SHJGH_5064 or SHJGH_7355 or SHJGH_8146. KEGG R05196, R06069.
- linear maltodextrin + phosphate <-> alpha-maltose 1-phosphate + linear maltodextrin in the intracellular. alpha-maltose 1-phosphate:(1->4)-alpha-D-glucan 4-alpha-D-maltosyltransferase (EC 2.4.99.16), encoded by SHJGH_1862 or SHJGH_6281. KEGG R09994.
- H(+) + alpha-maltose 1-phosphate + ADP <-> maltose + ATP in the intracellular. ATP:alpha-maltose 1-phosphotransferase (EC 2.7.1.175), encoded by SHJGH_1864 or SHJGH_6279. KEGG R09945.
- maltose + H2O <-> 2 alpha-D-glucose in the intracellular. maltose glucohydrolase (EC 3.2.1.20), encoded by SHJGH_2575 or SHJGH_3156 or SHJGH_3483 or SHJGH_5064 or SHJGH_7355 or SHJGH_8146 or SHJGH_3915. KEGG R00028, R06084.
- H(+) + alpha-D-glucose 6-phosphate(2-) + ADP <-> ATP + alpha-D-glucose in the intracellular. ATP:alpha-D-glucose 6-phosphotransferase (EC 2.7.1.1, 2.7.1.2), encoded by SHJGH_2291 or SHJGH_3374 or SHJGH_4594 or SHJGH_7071 or SHJGH_5913. KEGG R01786.
- sucrose + H2O <-> beta-D-fructofuranose + alpha-D-glucose in the intracellular. sucrose alpha-glucohydrolase (EC 3.2.1.20, 3.2.1.21, 3.2.1.22, 3.2.1.26, 3.2.1.48), encoded by SHJGH_2575 or SHJGH_3156 or SHJGH_3483 or SHJGH_5064 or SHJGH_7355 or SHJGH_8146 or SHJGH_1835. KEGG R00802, R06088.
- H2O + D-glucoside <-> a primary alcohol + alpha-D-glucose in the intracellular. D-Glucoside glucohydrolase (EC 3.2.1.21), encoded by SHJGH_1661 or SHJGH_6398 or SHJGH_7472. KEGG R03527.
- H2O + alpha-D-glucose 6-phosphate(2-) <-> phosphate + alpha-D-glucose in the intracellular. alpha-D-Glucose 6-phosphate phosphohydrolase (EC 3.1.3.9), encoded by SHJGH_2291 or SHJGH_3374 or SHJGH_4594 or SHJGH_5913 or SHJGH_7071. KEGG R01788.
- H(+) + ADP + beta-D-fructofuranose 6-phosphate(2-) <-> beta-D-fructofuranose + ATP in the intracellular. ATP:D-fructose 6-phosphotransferase (EC 2.7.1.1, 2.7.1.4), encoded by SHJGH_3178. KEGG R00760, R00867.
- H2O + Sucrose 6-phosphate <-> beta-D-fructofuranose + alpha-D-glucose 6-phosphate(2-) in the intracellular. Sucrose 6-phosphate fructohydrolase (EC 3.2.1.26, 3.2.1.-), encoded by SHJGH_1835. KEGG R03921.
- H(+) + UDP + alpha,alpha-trehalose 6-phosphate(2-) <-> alpha-D-glucose 6-phosphate(2-) + UDP-D-glucose(2-) in the intracellular. UDPglucose:D-glucose-6-phosphate 1-alpha-D-glucosyltransferase (EC 2.4.1.15), encoded by SHJGH_0108 or SHJGH_4590 or SHJGH_7092. KEGG R02737, R06226.
- H2O + UDP-D-glucose(2-) + 2 NAD(+) <-> 3 H(+) + 2 NADH(2-) + UDP-alpha-D-glucuronate(3-) in the intracellular. UDP-glucose:NAD+ 6-oxidoreductase (EC 1.1.1.22), encoded by SHJGH_4281 or SHJGH_5592. KEGG R00286.
- UDP + Cellulose <-> UDP-D-glucose(2-) + Cellulose in the intracellular. UDP-glucose:glycogen 4-alpha-D-glucosyltransferase (EC 2.4.1.12), encoded by SHJGH_5589. KEGG R02889, R06023.
- H2O + Cellulose <-> beta-D-glucose + Cellulose in the intracellular. 1,4-beta-D-Glucan glucohydrolase (EC 3.2.1.21), encoded by SHJGH_1661 or SHJGH_6398 or SHJGH_7472. KEGG R02887, R06077.
- H2O + cellobiose <-> 2 beta-D-glucose in the intracellular. cellobiose glucohydrolase (EC 3.2.1.21), encoded by SHJGH_1661 or SHJGH_6398 or SHJGH_7472. KEGG R00026.
- H2O + Cellulose <-> cellobiose + Cellulose in the intracellular. 1,4-(1,3;1,4)-beta-D-Glucan 4-glucanohydrolase (EC 3.2.1.4, 3.2.1.91), encoded by SHJGH_0953 or SHJGH_0954. KEGG R02886.
- 2 H(+) + maltose 6'-phosphate(2-) + Protein histidine <-> maltose + Protein N(pi)-phospho-L-histidine in the intracellular. Protein-N(pai)-phosphohistidine:sugar N(pai)-phosphotransferase (EC 2.7.1.69), encoded by SHJGH_2571. KEGG R04111, R06236.
- 2 H(+) + alpha,alpha-trehalose 6-phosphate(2-) + Protein histidine <-> alpha,alpha-trehalose + Protein N(pi)-phospho-L-histidine in the intracellular. R02780 (EC 2.7.1.69), encoded by SHJGH_2571. KEGG R02780, R06229.
- H2O + alpha,alpha-trehalose 6-phosphate(2-) <-> alpha,alpha-trehalose + phosphate in the intracellular. Trehalose-6-phosphate phosphohydrolase (EC 3.1.3.12), encoded by SHJGH_4591. KEGG R02778, R06228.
- alpha,alpha-trehalose <-> maltose in the intracellular. Maltose alpha-D-glucosylmutase (EC 5.4.99.16, 5.4.99.6), encoded by SHJGH_1863 or SHJGH_6280. KEGG R01557, R06218.
- H2O + Levan <-> Levan in the intracellular. 2,6-beta-D-Fructan fructanohydrolase (EC 3.2.1.65), encoded by SHJGH_1831. KEGG R05624, R06206.